Lactobacillus fermentum strain 222 (Tjmoutinho/Lactobacillus), a genome-scale metabolic model of Limosilactobacillus fermentum: subsystems with one or two reactions
The model file names no subsystems; reactions are grouped by the subsystem or pathway that their identifiers have in BiGG, VMH, KEGG or MetaCyc, so a group may be only a fragment of its pathway.

1. (S)-3-Hydroxybutanoyl-CoA:NADP+ oxidoreductase, EC 1.1.1.157
   NADP + (S)-3-Hydroxybutyryl-CoA <-> NADPH + H+ + Acetoacetyl-CoA  (cytosol)
   Genes: 1613__SBML_DOT$SBML_DOT__peg_._1525 or 1613__SBML_DOT$SBML_DOT__peg_._1525
2. 4-Carboxymuconolactone carboxy-lyase, EC 4.1.1.44
   H+ + 4-Carboxymuconolactone -> CO2 + 3-oxoadipate-enol-lactone  (cytosol)
   Genes: 1613__SBML_DOT$SBML_DOT__peg_._1043 or 1613__SBML_DOT$SBML_DOT__peg_._1453 or 1613__SBML_DOT$SBML_DOT__peg_._1454 or 1613__SBML_DOT$SBML_DOT__peg_._1455
Subsystem: Benzoate degradation

1. trans-2-Methyl-5-isopropylhexa-2,5-dienal dehydrogenase, EC 1.2.1.-
   H2O + NAD + trans-2-Methyl-5-isopropylhexa-2,5-dienal <-> NADH + 2 H+ + trans-2-Methyl-5-isopropylhexa-2,5-dienoic acid  (cytosol)
   Genes: 1613__SBML_DOT$SBML_DOT__peg_._431
2. cis-2-Methyl-5-isopropylhexa-2,5-dienal dehydrogenase, EC 1.2.1.-
   H2O + NAD + cis-2-Methyl-5-isopropylhexa-2,5-dienal <-> NADH + 2 H+ + cis-2-Methyl-5-isopropylhexa-2,5-dienoic acid  (cytosol)
   Genes: 1613__SBML_DOT$SBML_DOT__peg_._431
Subsystem: Limonene and pinene degradation

1. S-ribosylhomocysteine lyase, EC 4.4.1.21
   S-Ribosylhomocysteine -> Homocysteine + 4-5-dihydroxy-2-3-pentanedione  (cytosol)
   Genes: 1613__SBML_DOT$SBML_DOT__peg_._774
Subsystem: S-adenosyl-L-methionine cycle I

1. D-arabino-hex-3-ulose-6-phosphate isomerase, EC 5.3.1.27
   D-arabino-6-Phospho-hex-3-ulose <-> D-fructose-6-phosphate  (cytosol)
   Genes: 1613__SBML_DOT$SBML_DOT__peg_._1965 or 1613__SBML_DOT$SBML_DOT__peg_._1121
2. ATP:D-fructose-6-phosphate 1-phosphotransferase, EC 2.7.1.11
   ATP + D-fructose-6-phosphate <-> ADP + H+ + D-fructose-1,6-bisphosphate  (cytosol)
   Genes: 1613__SBML_DOT$SBML_DOT__peg_._287 or 1613__SBML_DOT$SBML_DOT__peg_._605
Subsystem: Methane metabolism

1. Guanosine aminohydrolase, EC 3.5.4.15
   H2O + H+ + Guanosine <-> NH3 + Xanthosine  (cytosol)
   Genes: 1613__SBML_DOT$SBML_DOT__peg_._1708
Subsystem: superpathway of purines degradation in plants

1. Spermidine:putrescine 4-aminobutyltransferase (propane-1,3-diamine-forming), EC 2.5.1.44, 2.5.1.45
   Putrescine + Spermidine <-> 1,3-Propanediamine + Homospermidine  (cytosol)
   Genes: 1613__SBML_DOT$SBML_DOT__peg_._1362
Subsystem: homospermidine biosynthesis

1. diphosphate phosphohydrolase, EC 3.6.1.1
   H2O + PPi -> 2 Phosphate + H+  (cytosol)
   Genes: 1613__SBML_DOT$SBML_DOT__peg_._384
Subsystem: (aminomethyl)phosphonate degradation

1. phosphoenolpyruvate:D-arabinose-5-phosphate C-(1-carboxyvinyl)transferase (phosphate-hydrolysing, 2-carboxy-2-oxoethyl-forming), EC 2.5.1.55, 4.1.2.16
   H2O + Phosphoenolpyruvate + D-Arabinose5-phosphate -> Phosphate + 3-Deoxy-D-manno-octulosonate8-phosphate  (cytosol)
   Genes: 1613__SBML_DOT$SBML_DOT__peg_._2030
2. CTP:3-deoxy-D-manno-octulosonate cytidylyltransferase, EC 2.7.7.38
   CTP + KDO -> PPi + H+ + CMP-KDO  (cytosol)
   Genes: 1613__SBML_DOT$SBML_DOT__peg_._1433
Subsystem: Lipopolysaccharide biosynthesis

1. Putrescine:putrescine 4-aminobutyltransferase (ammonia-forming), EC 2.5.1.44
   2 Putrescine <-> NH3 + Homospermidine  (cytosol)
   Genes: 1613__SBML_DOT$SBML_DOT__peg_._1362
Subsystem: Tropane, piperidine and pyridine alkaloid biosynthesis

1. CTP:ethanolamine-phosphate cytidylyltransferase, EC 2.7.7.14
   CTP + Ciliatine <-> PPi + H+ + CMPciliatine  (cytosol)
   Genes: 1613__SBML_DOT$SBML_DOT__peg_._245
Subsystem: Phosphonate and phosphinate metabolism

1. galactarate hydro-lyase (5-dehydro-4-deoxy-D-glucarate-forming), EC 4.2.1.42
   D-Mucic acid -> H2O + 5-Dehydro-4-deoxy-D-glucarate  (cytosol)
   Genes: 1613__SBML_DOT$SBML_DOT__peg_._1574
2. rxn07493, EC 2.7.7.-, 2.7.7.69
   Phosphate + H+ + GDP-L-galactose <-> GDP + L-Galactose 1-phosphate  (cytosol)
   Genes: 1613__SBML_DOT$SBML_DOT__peg_._405
Subsystem: Ascorbate and aldarate metabolism

1. 2-deoxy-D-gluconate 3-dehydrogenase, EC 1.1.1.125
   NAD + 2-Deoxy-D-gluconate <-> NADH + H+ + 3-Dehydro-2-deoxy-D-gluconate  (cytosol)
   Genes: 1613__SBML_DOT$SBML_DOT__peg_._14
Subsystem: 2-deoxy-D-glucose 6-phosphate degradation

1. 1D-myo-Inositol 1-phosphate phosphohydrolase, EC 3.1.3.25
   H2O + Inositol 1-phosphate -> Phosphate + L-Inositol  (cytosol)
   Genes: 1613__SBML_DOT$SBML_DOT__peg_._1866
2. 1D-myo-Inositol 4-phosphate phosphohydrolase, EC 3.1.3.25
   H2O + Inositol 4-phosphate -> Phosphate + L-Inositol  (cytosol)
   Genes: 1613__SBML_DOT$SBML_DOT__peg_._1866
Subsystem: Inositol phosphate metabolism

1. N-(D-1-carboxyethyl)-beta-alanine:NAD+ oxidoreductase (beta-alanine-forming), EC 1.5.1.26
   H2O + NAD + beta-Alanopine <-> NADH + Pyruvate + H+ + beta-Alanine  (cytosol)
   Genes: 1613__SBML_DOT$SBML_DOT__peg_._402
Subsystem: pyruvate fermentation to opines

1. L-Citrulline N5-carbamoyldihydrolase, EC 3.5.1.20
   H2O + 2 H+ + Citrulline <-> CO2 + NH3 + Ornithine  (cytosol)
   Genes: 1613__SBML_DOT$SBML_DOT__peg_._336
Subsystem: L-proline biosynthesis II (from arginine)

1. rxn07312, EC 2.1.1.41
   S-Adenosyl-L-methionine + Cycloartenol <-> S-Adenosyl-homocysteine + H+ + 24-Methylenecycloartanol  (cytosol)
   Genes: 1613__SBML_DOT$SBML_DOT__peg_._403
2. S-Adenosyl-L-methionine:zymosterol C-methyltransferase, EC 2.1.1.41
   S-Adenosyl-L-methionine + Zymosterol <-> S-Adenosyl-homocysteine + H+ + Fecosterol  (cytosol)
   Genes: 1613__SBML_DOT$SBML_DOT__peg_._403
Subsystem: Steroid biosynthesis

1. sucrose:sucrose 1'-beta-D-fructosyltransferase, EC 2.4.1.99
   2 Sucrose <-> D-Glucose + 1F-beta-D-Fructosylsucrose  (cytosol)
   Genes: 1613__SBML_DOT$SBML_DOT__peg_._1583 or 1613__SBML_DOT$SBML_DOT__peg_._544
Subsystem: fructan biosynthesis

1. ATP:3'-dephospho-CoA 5-triphosphoribosyltransferase, EC 2.4.2.52, 2.7.8.25
   ATP + Dephospho-CoA <-> Adenine + 2'-(5''-triphosphoribosyl)-3'-dephospho-CoA  (cytosol)
   Genes: 1613__SBML_DOT$SBML_DOT__peg_._680
Subsystem: citrate lyase activation

1. Acylneuraminyl hydrolase, EC 3.2.1.18
   Neu5Ac + Cerebroside <-> H2O + GM4  (cytosol)
   Genes: 1613__SBML_DOT$SBML_DOT__peg_._1114 or 1613__SBML_DOT$SBML_DOT__peg_._1115 or 1613__SBML_DOT$SBML_DOT__peg_._2005 or 1613__SBML_DOT$SBML_DOT__peg_._2006 or 1613__SBML_DOT$SBML_DOT__peg_._2007
Subsystem: Sphingolipid metabolism

1. rxn03762, EC 2.5.1.66
   L-Arginine + Glyceraldehyde3-phosphate <-> Phosphate + H+ + L-N2-(2-Carboxyethyl)arginine  (cytosol)
   Genes: 1613__SBML_DOT$SBML_DOT__peg_._1882 or 1613__SBML_DOT$SBML_DOT__peg_._693
Subsystem: Clavulanic acid biosynthesis

1. Acylamide aminohydrolase, EC 3.5.1.4
   H2O + Benzamide -> NH3 + Benzoate  (cytosol)
   Genes: 1613__SBML_DOT$SBML_DOT__peg_._1594
Subsystem: Aminobenzoate degradation

1. (S)-3-Hydroxybutanoyl-CoA:NADP+ oxidoreductase, EC 1.1.1.157, 1.1.1.36
   NADP + 3-Hydroxybutanoyl-CoA <-> NADPH + 2 H+ + Acetoacetyl-CoA  (cytosol)
   Genes: 1613__SBML_DOT$SBML_DOT__peg_._1525
Subsystem: acetyl-CoA fermentation to butanoate II

1. acetyl-CoA:acetoacetyl-CoA C-acetyltransferase (thioester-hydrolysing, carboxymethyl-forming), EC 2.3.3.10, 4.1.3.5
   H2O + Acetyl-CoA + Acetoacetyl-CoA -> CoA + H+ + HMG-CoA  (cytosol)
   Genes: 1613__SBML_DOT$SBML_DOT__peg_._1445
Subsystem: Synthesis and degradation of ketone bodies

1. D-glucose transport in via proton symport
   D-Glucose [extracellular] + H+ [extracellular] <-> D-Glucose [cytosol] + H+ [cytosol]
   Genes: 1613__SBML_DOT$SBML_DOT__peg_._1636
Subsystem: 1,3-propanediol biosynthesis (engineered)

1. rxn07261, EC 2.7.8.1
   CMP + 2 H+ + Plasmenylethanolamine <-> CDPethanolamine + 1-Alkenyl-2-acylglycerol  (cytosol)
   Genes: 1613__SBML_DOT$SBML_DOT__peg_._1395
2. CDPethanolamine:1-alkyl-2-acylglycerol ethanolaminephosphotransferase, EC 2.7.8.1
   CDPethanolamine + 1-Alkyl-2-acylglycerol <-> CMP + 2 H+ + 1-Alkyl-2-acylglycerophosphoethanolamine  (cytosol)
   Genes: 1613__SBML_DOT$SBML_DOT__peg_._1395
Subsystem: Ether lipid metabolism

1. ATP:lipoate adenylyltransferase, EC 2.7.7.63
   ATP + Lipoate <-> PPi + Lipoyl-AMP  (cytosol)
   Genes: 1613__SBML_DOT$SBML_DOT__peg_._1038 or 1613__SBML_DOT$SBML_DOT__peg_._1302 or 1613__SBML_DOT$SBML_DOT__peg_._1342
Subsystem: Lipoic acid metabolism

1. UDP galactose:undecaprenyl-phosphate galactose phosphotransferase, EC 2.7.8.6
   UDP-galactose + Undecaprenylphosphate <-> UMP + alpha-D-Galactosyl-diphosphoundecaprenol  (cytosol)
   Genes: 1613__SBML_DOT$SBML_DOT__peg_._1068
Subsystem: succinoglycan biosynthesis

1. rxn03921, EC 1.2.1.-
   H2O + NAD + 1-Hydroxy-2-naphthaldehyde <-> NADH + 2 H+ + 1-Hydroxy-2-naphthoate  (cytosol)
   Genes: 1613__SBML_DOT$SBML_DOT__peg_._431
2. 2-formylbenzoate:NAD+ oxidoreductase, EC 1.2.1.78
   H2O + NAD + o-Formylbenzoic acid <-> NADH + 2 H+ + Phthalate  (cytosol)
   Genes: 1613__SBML_DOT$SBML_DOT__peg_._431
Subsystem: Polycyclic aromatic hydrocarbon degradation

1. 6-Amino-2-oxohexanoate cyclation
   2-Oxo-6-aminocaproate -> H2O + H+ + delta1-Piperideine-2-carboxylate  (cytosol)
2. N2-(D-1-carboxylethyl)-L-lysine:NADP+ oxidoreductase (L-lysine-forming), EC 1.5.1.16
   H2O + NADP + Lysopine <-> NADPH + Pyruvate + L-Lysine + H+  (cytosol)
   Genes: 1613__SBML_DOT$SBML_DOT__peg_._1580
Subsystem: Lysine degradation

1. trans-3-Chloro-2-propene-1-ol:NAD+ oxidoreductase, EC 1.1.1.1
   NAD + trans-3-Chloro-2-propene-1-ol <-> NADH + H+ + 3-Chloroallyl aldehyde  (cytosol)
   Genes: 1613__SBML_DOT$SBML_DOT__peg_._2038 or 1613__SBML_DOT$SBML_DOT__peg_._312 or 1613__SBML_DOT$SBML_DOT__peg_._510 or 1613__SBML_DOT$SBML_DOT__peg_._595 or 1613__SBML_DOT$SBML_DOT__peg_._651 or 1613__SBML_DOT$SBML_DOT__peg_._793
2. cis-3-Chloro-2-propene-1-ol:NAD+ oxidoreductase, EC 1.1.1.1
   NAD + cis-3-Chloro-2-propene-1-ol <-> NADH + H+ + cis-3-Chloroallyl aldehyde  (cytosol)
   Genes: 1613__SBML_DOT$SBML_DOT__peg_._2038 or 1613__SBML_DOT$SBML_DOT__peg_._312 or 1613__SBML_DOT$SBML_DOT__peg_._510 or 1613__SBML_DOT$SBML_DOT__peg_._595 or 1613__SBML_DOT$SBML_DOT__peg_._651 or 1613__SBML_DOT$SBML_DOT__peg_._793
Subsystem: Chloroalkane and chloroalkene degradation

1. S-Adenosyl-L-methionine:5,7,4'-trihydroxyflavone 4'-O-methyltransferase, EC 2.1.1.75
   S-Adenosyl-L-methionine + Apigenin <-> S-Adenosyl-homocysteine + H+ + Acacetin  (cytosol)
   Genes: 1613__SBML_DOT$SBML_DOT__peg_._1482
Subsystem: Flavone and flavonol biosynthesis

1. Farnesyl diphosphate:Isopentenyl diphosphate farnesyl cistransferase, EC 2.5.1.-
   Isopentenyldiphosphate + Farnesyldiphosphate -> PPi + H+ + trans,trans,cis-Geranylgeranyl diphosphate  (cytosol)
   Genes: 1613__SBML_DOT$SBML_DOT__peg_._1434
Subsystem: rubber biosynthesis

1. beta-alanyl-CoA ammonia-lyase (acryloyl-CoA-forming), EC 4.3.1.6
   beta-Alanyl-CoA <-> NH3 + Acrylyl-CoA  (cytosol)
   Genes: 1613__SBML_DOT$SBML_DOT__peg_._807
2. 3-aminopropanal:NAD+ oxidoreductase, EC 1.2.1.-, 1.2.1.19, 1.2.1.3
   NADH + 2 H+ + beta-Alanine <-> H2O + NAD + 3-Aminopropanal  (cytosol)
   Genes: 1613__SBML_DOT$SBML_DOT__peg_._794
Subsystem: beta-Alanine metabolism

1. nitrite:NADP+ oxidoreductase, EC 1.7.1.2, 1.7.1.3
   H2O + NADP + Nitrite <-> NADPH + H+ + Nitrate  (cytosol)
   Genes: 1613__SBML_DOT$SBML_DOT__peg_._122
Subsystem: Nitrogen metabolism

1. dimethylallyl-diphosphate:leachianone-G 2''-dimethylallyltransferase, EC 2.5.1.71
   DMAPP + Leachianone G <-> PPi + H+ + Sophoraflavanone G  (cytosol)
   Genes: 1613__SBML_DOT$SBML_DOT__peg_._216
Subsystem: sophoraflavanone G biosynthesis

1. rxn11040, EC 1.1.1.343, 1.1.1.44
   NAD + 6-Phospho-D-gluconate <-> NADH + CO2 + D-Ribulose5-phosphate  (cytosol)
   Genes: 1613__SBML_DOT$SBML_DOT__peg_._9
Subsystem: heterolactic fermentation

1. F(1)-ATPase, EC 3.6.3.14, 7.1.2.2
   ADP [cytosol] + Phosphate [cytosol] + 4 H+ [extracellular] <-> H2O [cytosol] + ATP [cytosol] + 3 H+ [cytosol]
   Genes: 1613__SBML_DOT$SBML_DOT__peg_._687 and 1613__SBML_DOT$SBML_DOT__peg_._688 and 1613__SBML_DOT$SBML_DOT__peg_._689 and 1613__SBML_DOT$SBML_DOT__peg_._690 and 1613__SBML_DOT$SBML_DOT__peg_._691
Subsystem: ATP biosynthesis

1. D-fructose-6-phosphate D-erythrose-4-phosphate-lyase (adding phosphate; acetyl-phosphate-forming), EC 4.1.2.22
   Phosphate + D-fructose-6-phosphate -> H2O + Acetylphosphate + D-Erythrose4-phosphate  (cytosol)
   Genes: 1613__SBML_DOT$SBML_DOT__peg_._1625
2. D-Fructose 6-phosphate:D-glyceraldehyde-3-phosphate glycolaldehyde transferase, EC 2.2.1.1
   D-fructose-6-phosphate + Glyceraldehyde3-phosphate <-> D-Xylulose5-phosphate + D-Erythrose4-phosphate  (cytosol)
   Genes: 1613__SBML_DOT$SBML_DOT__peg_._1317 or 1613__SBML_DOT$SBML_DOT__peg_._1320
Subsystem: Carbon fixation in photosynthetic organisms

1. alanine racemase, EC 5.1.1.1
   L-Alanine <-> D-Alanine  (cytosol)
   Genes: 1613__SBML_DOT$SBML_DOT__peg_._1761 or 1613__SBML_DOT$SBML_DOT__peg_._1957
2. D-AlanineD-Alanine ligase (ADP-forming), EC 6.3.2.4
   ATP + 2 D-Alanine -> ADP + Phosphate + H+ + Ala-Ala  (cytosol)
Subsystem: D-Alanine metabolism

1. D-lactate dehydrogenase, EC 1.1.-.-, 1.1.2.4, 1.1.5.-
   D-Lactate + Ubiquinone-8 -> Pyruvate + Ubiquinol-8  (cytosol)
   Genes: 1613__SBML_DOT$SBML_DOT__peg_._1001 or 1613__SBML_DOT$SBML_DOT__peg_._109 or 1613__SBML_DOT$SBML_DOT__peg_._1665 or 1613__SBML_DOT$SBML_DOT__peg_._921
Subsystem: superpathway of methylglyoxal degradation

1. dihydronicotinamide adenine dinucleotide-coenzyme Q reductase, EC 1.6.5.2, 1.6.5.3, 1.6.5.9
   NADH + H+ + Ubiquinone-8 -> NAD + Ubiquinol-8  (cytosol)
   Genes: 1613__SBML_DOT$SBML_DOT__peg_._1561
Subsystem: aerobic respiration I (cytochrome c)

1. 2'-hydroxybiphenyl-2-sulfinate sulfohydrolase, EC 3.13.1.3
   H2O + 2'-Hydroxybiphenyl-2-sulfinate <-> Sulfite + 2-Biphenylol  (cytosol)
   Genes: 1613__SBML_DOT$SBML_DOT__peg_._1722
Subsystem: dibenzothiophene desulfurization

1. (3S)-3-Hydroxyacyl-CoA:NAD+ oxidoreductase, EC 1.1.1.35
   NAD + (Hydroxymethylphenyl)succinyl-CoA <-> NADH + H+ + Benzoylsuccinyl-CoA  (cytosol)
   Genes: 1613__SBML_DOT$SBML_DOT__peg_._1525
Subsystem: Toluene degradation

1. violaxanthin-neoxanthin isomerase (epoxide-opening), EC 5.3.99.9
   Violaxanthin <-> Neoxanthin  (cytosol)
   Genes: 1613__SBML_DOT$SBML_DOT__peg_._1703 or 1613__SBML_DOT$SBML_DOT__peg_._1954 or 1613__SBML_DOT$SBML_DOT__peg_._537
2. violaxanthin-neoxanthin isomerase (epoxide-opening), EC 5.3.99.9
   9'-cis-Neoxanthin <-> 9-cis-Violaxanthin  (cytosol)
   Genes: 1613__SBML_DOT$SBML_DOT__peg_._1703 or 1613__SBML_DOT$SBML_DOT__peg_._1954 or 1613__SBML_DOT$SBML_DOT__peg_._537
Subsystem: Carotenoid biosynthesis

1. (Z)-phenylacetaldehyde-oxime hydro-lyase, EC 4.99.1.7
   (Z)-Phenylacetaldehyde oxime <-> H2O + Benzyl cyanide  (cytosol)
   Genes: 1613__SBML_DOT$SBML_DOT__peg_._1761
Subsystem: Cyanoamino acid metabolism

1. Trichloroethanol:NAD+ oxidoreductase, EC 1.1.1.1
   NADH + H+ + Chloral hydrate <-> H2O + NAD + Trichloroethanol  (cytosol)
   Genes: 1613__SBML_DOT$SBML_DOT__peg_._2038 or 1613__SBML_DOT$SBML_DOT__peg_._312 or 1613__SBML_DOT$SBML_DOT__peg_._510 or 1613__SBML_DOT$SBML_DOT__peg_._595 or 1613__SBML_DOT$SBML_DOT__peg_._651 or 1613__SBML_DOT$SBML_DOT__peg_._793
Subsystem: Metabolism of xenobiotics by cytochrome P450

1. CMP-N-acetylneuraminate:alpha-N-acetylneuraminyl-2,3-beta-D-galactoside alpha-2,8-N-acetylneuraminyltransferase, EC 2.4.99.8
   CMP-N-acetylneuraminate + GM3 <-> CMP + H+ + GD3  (cytosol)
   Genes: 1613__SBML_DOT$SBML_DOT__peg_._187
Subsystem: Glycosphingolipid biosynthesis - ganglio series

1. S-methylmethionine homocysteine transmethylase, EC 2.1.1.10
   Homocysteine + S-Methyl-L-methionine <-> 2 L-Methionine + H+  (cytosol)
   Genes: 1613__SBML_DOT$SBML_DOT__peg_._1345
Subsystem: L-methionine salvage from L-homocysteine

1. 2-Isopentenyl-diphosphate:ATP delta2-isopentenyltransferase, EC 2.5.1.-, 2.5.1.112
   ATP + DMAPP <-> PPi + H+ + Isopentenyl-ATP  (cytosol)
   Genes: 1613__SBML_DOT$SBML_DOT__peg_._278
2. 2-Isopentenyl-diphosphate:ADP delta2-isopentenyltransferase, EC 2.5.1.-, 2.5.1.112
   ADP + DMAPP <-> PPi + H+ + Isopentenyl-ADP  (cytosol)
   Genes: 1613__SBML_DOT$SBML_DOT__peg_._278
Subsystem: Zeatin biosynthesis

1. rxn04658, EC 1.2.1.-
   NADPH + H+ + N2-Acetyl-L-aminoadipyl-delta-phosphate -> NADP + Phosphate + N2-Acetyl-L-aminoadipate semialdehyde  (cytosol)
   Genes: 1613__SBML_DOT$SBML_DOT__peg_._431
Subsystem: L-lysine biosynthesis V

1. (2E,6E)-farnesyl-diphosphate lyase [(3E,6E)-alpha-farnesene-forming], EC 4.2.3.46
   Farnesyldiphosphate <-> PPi + H+ + alpha-Farnesene  (cytosol)
   Genes: 1613__SBML_DOT$SBML_DOT__peg_._1006 or 1613__SBML_DOT$SBML_DOT__peg_._1007 or 1613__SBML_DOT$SBML_DOT__peg_._1008
Subsystem: Sesquiterpenoid and triterpenoid biosynthesis

1. 2-Oxoglutarate dehydrogenase complex, EC 1.2.1.M9, 1.2.4.2, 1.8.1.4
   NAD + CoA + 2-Oxoglutarate <-> NADH + CO2 + Succinyl-CoA  (cytosol)
   Genes: 1613__SBML_DOT$SBML_DOT__peg_._1923
Subsystem: superpathway of cytosolic glycolysis (plants), pyruvate dehydrogenase and TCA cycle

1. 5-fluorouridine monophosphate:diphosphate phospho-alpha-D-ribosyl-transferase, EC 2.4.2.10
   PRPP + 5-FU <-> PPi + 5-Fluorouridine monophosphate  (cytosol)
   Genes: 1613__SBML_DOT$SBML_DOT__peg_._1466
2. 5'-deoxy-5-fluorocytidine aminohydrolase, EC 3.5.4.5
   H2O + H+ + 5'-Deoxy-5-fluorocytidine <-> NH3 + Doxifluridine  (cytosol)
   Genes: 1613__SBML_DOT$SBML_DOT__peg_._190
Subsystem: Drug metabolism - other enzymes

1. AMID5, EC 3.5.1.4
   H2O + Acrylamide -> NH3 + Acrylate  (cytosol)
   Genes: 1613__SBML_DOT$SBML_DOT__peg_._1594
Subsystem: Styrene degradation

1. methyloxaloacetate carboxy-lyase (2-oxobutanoate-forming), EC 4.1.1.3
   CO2 + 2-Oxobutyrate <-> H+ + Methyloxaloacetate  (cytosol)
   Genes: 1613__SBML_DOT$SBML_DOT__peg_._875
Subsystem: C5-Branched dibasic acid metabolism

1. 3,4-Dihydroxyphenylethyleneglycol:NAD+ oxidoreductase, EC 1.1.1.1
   NAD + 3,4-Dihydroxyphenylethyleneglycol <-> NADH + H+ + 3,4-Dihydroxymandelaldehyde  (cytosol)
   Genes: 1613__SBML_DOT$SBML_DOT__peg_._2038 or 1613__SBML_DOT$SBML_DOT__peg_._312 or 1613__SBML_DOT$SBML_DOT__peg_._510 or 1613__SBML_DOT$SBML_DOT__peg_._595 or 1613__SBML_DOT$SBML_DOT__peg_._651 or 1613__SBML_DOT$SBML_DOT__peg_._793
Subsystem: Tyrosine metabolism

1. ATP:Sedoheptulose 7-phosphate 1-phosphotransferase, EC 2.7.1.11
   ATP + Sedoheptulose7-phosphate <-> ADP + H+ + Sedoheptulose 1,7-bisphosphate  (cytosol)
   Genes: 1613__SBML_DOT$SBML_DOT__peg_._287 or 1613__SBML_DOT$SBML_DOT__peg_._605
Subsystem: sedoheptulose bisphosphate bypass

1. dTDP-4-amino-4,6-dideoxy-D-glucose ammonia-lyase(dTDP-3-oxo-4,6-dideoxy-D-glucose-forming), EC 4.3.1.-
   dTDP-4-amino-4,6-dideoxy-D-glucose <-> NH3 + dTDP-3-oxo-4,6-dideoxy-D-glucose  (cytosol)
   Genes: 1613__SBML_DOT$SBML_DOT__peg_._350
Subsystem: Polyketide sugar unit biosynthesis

1. D-glucose-6-phosphate:NADP+ 1-oxidoreductase, EC 1.1.1.363, 1.1.1.49
   NADP + D-glucose-6-phosphate <-> NADPH + H+ + 6-phospho-D-glucono-1-5-lactone  (cytosol)
   Genes: 1613__SBML_DOT$SBML_DOT__peg_._8
Subsystem: pentose phosphate pathway (oxidative branch) I

1. D-Arabinonate hydro-lyase, EC 4.2.1.5
   D-Arabinonate <-> H2O + 2-Dehydro-3-deoxy-D-xylonate  (cytosol)
   Genes: 1613__SBML_DOT$SBML_DOT__peg_._1926
Subsystem: superpathway of pentose and pentitol degradation

1. UDP-N-acetyl-D-glucosamine:undecaprenyl-phosphate N-acetyl-D-glucosamine phosphotransferase, EC 2.7.8.33
   UDP-N-acetylglucosamine + Undecaprenylphosphate -> UMP + Undecaprenyl diphospho N-acetyl-glucosamine  (cytosol)
Subsystem: enterobacterial common antigen biosynthesis

1. UDP-N-acetyl-D-mannosamine:N-acetyl-beta-D-glucosaminyldiphosphoundecaprenol beta-1,4-N-acetylmannosaminyltransferase, EC 2.4.1.187
   UDP-N-acetyl-D-mannosamine + Undecaprenyl diphospho N-acetyl-glucosamine -> UDP + N-Acetyl-beta-D-mannosaminyl-1,4-N-acetyl-D- glucosaminyldiphosphoundecaprenol  (cytosol)
Subsystem: poly(ribitol phosphate) wall teichoic acid biosynthesis I (B. subtilis)

1. hydrogen-sulfide:NADP+ oxidoreductase, EC 1.8.1.2, 1.8.2.2
   3 NADPH + 3 H+ + Sulfite -> 3 H2O + 3 NADP + H2S  (cytosol)
Subsystem: Sulfur metabolism

1. (S)-3-methyl-2-oxopentanoate:NAD+ 2-oxidoreductase (CoA-methylbutanoylating), EC 1.2.1.-, 1.2.1.25
   NAD + CoA + 3MOP -> NADH + CO2 + 2-Methylbutyryl-CoA  (cytosol)
Subsystem: L-isoleucine degradation I

1. 4-methyl-2-oxopentanoate:NAD+ oxidoreductase (CoA-mehtylpropanoylating), EC 1.2.1.25
   NAD + CoA + 4MOP -> NADH + CO2 + Isovaleryl-CoA  (cytosol)
Subsystem: L-leucine degradation I